# O-Antigen repeat unit biosynthesis - Listeria monocytogenes R479a (serotype 1/2a)
KEGG pathway lmr00542
Organism: Listeria monocytogenes R479a (serotype 1/2a) (Prokaryotes > Bacteria > Bacilli > Listeria)
Derived from the reference map by orthology, which does not show that the pathway is active here.
Class: Metabolism > Glycan biosynthesis and metabolism

O-antigen is a repetitive glycan polymer synthesized as the most variable part in the lipopolysaccharide (LPS) biosynthesis (map00541). Structural diversity of O-antigen repeat units results from genetic diversity as summarized here for completely sequenced Escherichia coli genomes, many of which are for pathogenic strains.

Genes:
* tagO (LMR479A_0983): putative undecaprenyl-phosphate N-acetylglucosaminyl 1-phosphate transferase [K02851; EC 2.7.8.33, 2.7.8.35]
* tagO (LMR479A_2645): UDP-N-acetylglucosamine:undecaprenyl-P N-acetylglucosaminyl-1-P transferase [K02851; EC 2.7.8.33, 2.7.8.35]
